One subsystem of Gut microbiome atlas model msp_0373, a genome-scale metabolic model of [Clostridium] sp. 2789STDY5608884 (metagenomic species pangenome msp_0373): 3 reactions.
The model file names no subsystems; reactions are grouped by the subsystem or pathway that their identifiers have in BiGG, VMH, KEGG or MetaCyc, so a group may be only a fragment of its pathway.

reaction | equation | compartment | EC | gene rule | PMID
dTDP-4-amino-4,6-dideoxy-D-glucose:2-oxoglutarate aminotransferase | 2-Oxoglutarate + dTDP-4-amino-4,6-dideoxy-D-glucose => L-Glutamate + dTDP-4-oxo-6-deoxy-D-glucose | cytosol | 2.6.1.33 | - | -
rxn04288 | 2-Oxoglutarate + dTDP-3-amino-3,4,6-trideoxy-D-glucose => L-Glutamate + dTDP-3-oxo-4,6-dideoxy-D-glucose | cytosol | 2.6.1.- | - | -
dTDP-4-oxo-2,6-dideoxy-D-glucose:NADP+ 3-oxidoreductase | NADPH + H+ + dTDP-3,4-dioxo-2,6-dideoxy-D-glucose <=> NADP + dTDP-4-oxo-2,6-dideoxy-D-glucose | cytosol | 1.1.1.- | - | -

Subsystem: Polyketide sugar unit biosynthesis